# Cardiolipin Biosynthesis CL(i-12:0/i-24:0/i-13:0/i-16:0) (SMP0054750, PW055658)

Organism: Homo sapiens
Category: Disease

## Description
Cardiolipin (CL) is an important component of the inner mitochondrial membrane where it constitutes about 20% of the total lipid composition. It is essential for the optimal function of numerous enzymes that are involved in mitochondrial energy metabolism. (Wikipedia) Cardiolipin biosynthesis occurs mainly in the mitochondria, but there also exists an alternative synthesis route for CDP-diacylglycerol that takes place in the endoplasmic reticulum. This second route may supplement this pathway. All membrane-localized enzymes are coloured dark green in the image. First, dihydroxyacetone phosphate (or glycerone phosphate) from glycolysis is used by the cytosolic enzyme glycerol-3-phosphate dehydrogenase [NAD(+)] to synthesize sn-glycerol 3-phosphate. Second, the mitochondrial outer membrane enzyme glycerol-3-phosphate acyltransferase esterifies an acyl-group to the sn-1 position of sn-glycerol 3-phosphate to form 1-acyl-sn-glycerol 3-phosphate (lysophosphatidic acid or LPA). Third, the enzyme 1-acyl-sn-glycerol-3-phosphate acyltransferase converts LPA into phosphatidic acid (PA or 1,2-diacyl-sn-glycerol 3-phosphate) by esterifying an acyl-group to the sn-2 position of the glycerol backbone. PA is then transferred to the inner mitochondrial membrane to continue cardiolipin synthesis. Fourth, magnesium-dependent phosphatidate cytidylyltransferase catalyzes the conversion of PA into CDP-diacylglycerol. Fifth, CDP-diacylglycerol--glycerol-3-phosphate 3-phosphatidyltransferase synthesizes phosphatidylglycerophosphate (PGP). Sixth, phosphatidylglycerophosphatase and protein-tyrosine phosphatase dephosphorylates PGP to form phosphatidylglycerol (PG). Last, cardiolipin synthase catalyzes the synthesis of cardiolipin by transferring a phosphatidyl group from a second CDP-diacylglycerol to PG. It requires a divalent metal cation cofactor. Newly synthesized cardiolipins undergo remodeling, a process carried out by the enzyme tafazzin. A mutated tafazzin gene disrupts this post-synthetic remodeling and causes Barth syndrome (BTHS), an X-linked human disease (PMID: 16973164). BTHS patients seem to lack acyl specificity and consequently, many potential cardiolipin species can exist (PMID: 16226238).

## Proteins
Phosphatidate cytidylyltransferase 2 (CDS2, O95674); Cardiolipin synthase (CRLS1, Q9UJA2); CDP-diacylglycerol--glycerol-3-phosphate 3-phosphatidyltransferase, mitochondrial (PGS1, Q32NB8); Glycerol-3-phosphate acyltransferase 1, mitochondrial (GPAM, Q9HCL2); Glycerol-3-phosphate dehydrogenase [NAD(+)], cytoplasmic (GPD1, P21695); Phosphatidylglycerophosphatase and protein-tyrosine phosphatase 1 (PTPMT1, Q8WUK0); 1-acyl-sn-glycerol-3-phosphate acyltransferase epsilon (AGPAT5, Q9NUQ2)

## Metabolites
CDP-DG(i-12:0/i-24:0); CDP-DG(i-13:0/i-16:0); CL(i-12:0/i-24:0/i-13:0/i-16:0); Coenzyme A; Cytidine monophosphate; Cytidine triphosphate; Dihydroxyacetone phosphate; Glycerol 3-phosphate; Hydrogen Ion; Isododecanoyl-CoA; Isotetracosanoyl-CoA; LPA(i-12:0/0:0); NAD; NADH; PA(i-12:0/i-24:0); PG(i-12:0/i-24:0); PGP(i-12:0/i-24:0); Phosphate; Pyrophosphate; Water

## Steps
1. NADH + Dihydroxyacetone phosphate + Hydrogen Ion => NAD + Glycerol 3-phosphate; catalysed by Glycerol-3-phosphate dehydrogenase [NAD(+)], cytoplasmic (GPD1)
2. Isododecanoyl-CoA + Glycerol 3-phosphate => Coenzyme A + LPA(i-12:0/0:0); catalysed by Glycerol-3-phosphate acyltransferase 1, mitochondrial (GPAM)
3. LPA(i-12:0/0:0) + Isotetracosanoyl-CoA => Coenzyme A + PA(i-12:0/i-24:0); catalysed by 1-acyl-sn-glycerol-3-phosphate acyltransferase epsilon (AGPAT5)
4. PA(i-12:0/i-24:0) + Cytidine triphosphate => CDP-DG(i-12:0/i-24:0) + Pyrophosphate; catalysed by Phosphatidate cytidylyltransferase 2 (CDS2); EC 2.7.7.41
5. CDP-DG(i-12:0/i-24:0) + Glycerol 3-phosphate => Cytidine monophosphate + PGP(i-12:0/i-24:0); catalysed by CDP-diacylglycerol--glycerol-3-phosphate 3-phosphatidyltransferase, mitochondrial (PGS1); EC 2.7.8.5
6. Water + PGP(i-12:0/i-24:0) => PG(i-12:0/i-24:0) + Phosphate; catalysed by Phosphatidylglycerophosphatase and protein-tyrosine phosphatase 1 (PTPMT1)
7. PG(i-12:0/i-24:0) + CDP-DG(i-13:0/i-16:0) => Cytidine monophosphate + CL(i-12:0/i-24:0/i-13:0/i-16:0); catalysed by Cardiolipin synthase (CRLS1)

## Linked pathways
Glycolysis via Dihydroxyacetone phosphate

## References
PMID 16678169, PMID 21173190, PMID 22409430, PMID 18238778, PMID 16460752, PMID 24549054, PMID 7772607, PMID 14702039, PMID 17974005